A KEGG organism pathway
Organism: Leifsonia sp. PS1209 (Prokaryotes > Bacteria > Actinomycetota > Leifsonia)
Derived from the reference map by orthology, which does not show that the pathway is active here.
Only part of this genome's gene assignments is listed here.

Reaction sequence 1
Step 1: alpha-D-Glucose => alpha-D-Glucose 6-phosphate. ATP + alpha-D-Glucose <=> ADP + alpha-D-Glucose 6-phosphate (R01786, EC 2.7.1.2). Catalysed by glucokinase: HF024_00685.
Step 2: alpha-D-Glucose 6-phosphate => D-Glucose 1-phosphate. D-Glucose 1-phosphate <=> alpha-D-Glucose 6-phosphate (R00959, EC 5.4.2.2). Catalysed by phosphoglucomutase: HF024_01530.
Step 3: D-Glucose 1-phosphate => UDP-glucose. UTP + D-Glucose 1-phosphate <=> Diphosphate + UDP-glucose (R00289, EC 2.7.7.9). Catalysed by UTP--glucose-1-phosphate uridylyltransferase: galU (HF024_13255), galU (HF024_17690).

Reaction sequence 2 (genes listed for only part of it)
Step 1: D-Glucose 1-phosphate => dTDP-glucose. dTTP + D-Glucose 1-phosphate <=> Diphosphate + dTDP-glucose (R02328, EC 2.7.7.24). Catalysed by glucose-1-phosphate thymidylyltransferase: rfbA (HF024_05075).
Step 2: dTDP-glucose => dTDP-4-oxo-6-deoxy-D-glucose. dTDP-glucose <=> dTDP-4-oxo-6-deoxy-D-glucose + H2O (R06513, EC 4.2.1.46). Catalysed by dTDP-glucose 4,6-dehydratase: rfbB (HF024_05060).
Step 3: dTDP-4-oxo-6-deoxy-D-glucose => dTDP-4-dehydro-beta-L-rhamnose. Reaction R06514.
Step 4: dTDP-4-dehydro-beta-L-rhamnose => dTDP-L-rhamnose. dTDP-L-rhamnose + NADP+ <=> dTDP-4-dehydro-beta-L-rhamnose + NADPH + H+ (R02777, EC 1.1.1.133). Catalysed by dTDP-4-dehydrorhamnose reductase: rfbD (HF024_05055).

Reaction sequence 3 (genes listed for only part of it)
Step 1: D-Fructose 6-phosphate => D-Glucosamine 6-phosphate. Reaction R00768.
Step 2: D-Glucosamine 6-phosphate => alpha-D-Glucosamine 1-phosphate. Reaction R02060.
Step 3: alpha-D-Glucosamine 1-phosphate => N-Acetyl-alpha-D-glucosamine 1-phosphate. Acetyl-CoA + alpha-D-Glucosamine 1-phosphate <=> CoA + N-Acetyl-alpha-D-glucosamine 1-phosphate (R05332, EC 2.3.1.157). Catalysed by bifunctional UDP-N-acetylglucosamine pyrophosphorylase / glucosamine-1-phosphate N-acetyltransferase: glmU (HF024_12855).
Step 4: N-Acetyl-alpha-D-glucosamine 1-phosphate => UDP-N-acetyl-alpha-D-glucosamine. UTP + N-Acetyl-alpha-D-glucosamine 1-phosphate <=> Diphosphate + UDP-N-acetyl-alpha-D-glucosamine (R00416, EC 2.7.7.23). Catalysed by bifunctional UDP-N-acetylglucosamine pyrophosphorylase / glucosamine-1-phosphate N-acetyltransferase: glmU.
Step 5: UDP-N-acetyl-alpha-D-glucosamine => UDP-N-acetyl-3-(1-carboxyvinyl)-D-glucosamine. Phosphoenolpyruvate + UDP-N-acetyl-alpha-D-glucosamine <=> UDP-N-acetyl-3-(1-carboxyvinyl)-D-glucosamine + Orthophosphate (R00660, EC 2.5.1.7). Catalysed by UDP-N-acetylglucosamine 1-carboxyvinyltransferase: murA (HF024_08300).
Step 6: UDP-N-acetyl-3-(1-carboxyvinyl)-D-glucosamine => UDP-N-acetylmuramate. Reaction R03191 or R03192.

Reaction sequence 4
Step 1: alpha-D-Galactose => alpha-D-Galactose 1-phosphate. ATP + alpha-D-Galactose <=> ADP + alpha-D-Galactose 1-phosphate (R01092, EC 2.7.1.6). Catalysed by galactokinase: galK (HF024_14220).
Step 2: alpha-D-Galactose 1-phosphate => UDP-alpha-D-galactose. UDP-glucose + alpha-D-Galactose 1-phosphate <=> D-Glucose 1-phosphate + UDP-alpha-D-galactose (R00955, EC 2.7.7.12). Catalysed by UDPglucose--hexose-1-phosphate uridylyltransferase: galT (HF024_14215).

Reaction sequence 5 (genes listed for only part of it)
Step 1: D-Fructose 6-phosphate <=> D-Mannose 6-phosphate. D-Mannose 6-phosphate <=> D-Fructose 6-phosphate (R00772, EC 5.3.1.8). Catalysed by mannose-6-phosphate isomerase: manA (HF024_05205).
Step 2: D-Mannose 6-phosphate => D-Mannose 1-phosphate. Reaction R01818.
Step 3: D-Mannose 1-phosphate => GDP-mannose. GTP + D-Mannose 1-phosphate <=> Diphosphate + GDP-mannose (R00885, EC 2.7.7.13). Catalysed by mannose-1-phosphate guanylyltransferase: HF024_04865.

Further reactions
UDP-glucose <=> UDP-alpha-D-galactose (R00291, EC 5.1.3.2). Catalysed by UDP-glucose 4-epimerase: galE (HF024_05215).
D-Glucose 1-phosphate => ADP-glucose. ATP + D-Glucose 1-phosphate <=> Diphosphate + ADP-glucose (R00948, EC 2.7.7.27). Catalysed by glucose-1-phosphate adenylyltransferase: HF024_10250.
dTDP-6-deoxy-beta-L-talose <=> dTDP-L-rhamnose (R10279, EC 5.1.3.25). Catalysed by dTDP-L-rhamnose 4-epimerase: HF024_19145.
alpha-D-Glucose 6-phosphate <=> D-Fructose 6-phosphate (R13199, EC 5.3.1.9). Catalysed by glucose-6-phosphate isomerase: HF024_10350.
D-Fructose => D-Fructose 6-phosphate. ATP + D-Fructose <=> ADP + D-Fructose 6-phosphate (R00760, EC 2.7.1.4). Catalysed by fructokinase: HF024_16105.

The pathway described above: Biosynthesis of nucleotide sugars - Leifsonia sp. PS1209
KEGG pathway leif01250
Class: Pathway map

Modules complete in this genome
UDP-Glc biosynthesis, Glc => UDP-Glc (M00549)
UDP-Gal biosynthesis, Gal => UDP-Gal (M00554)
dTDP-L-Rha biosynthesis, Glc-1P => dTDP-L-Rha (M00793)
UDP-GlcNAc biosynthesis, prokaryotes, Fru-6P => UDP-GlcNAc (M00909)
UDP-MurNAc biosynthesis, Fru-6P => UDP-MurNAc (M00995)
GDP-Man biosynthesis, Fru-6P => GDP-Man (M01000)
